# Cardiolipin Biosynthesis CL(i-14:0/15:0/i-16:0/22:0) (PW317975)

Organism: Mus musculus
Category: Metabolic
Propagated by homology from PW234925

## Summary
Cardiolipin (CL) is an important component of the inner mitochondrial membrane where it constitutes about 20% of the total lipid composition. It is essential for the optimal function of numerous enzymes that are involved in mitochondrial energy metabolism (Wikipedia). Cardiolipin biosynthesis occurs mainly in the mitochondria, but there also exists an alternative synthesis route for CDP-diacylglycerol that takes place in the endoplasmic reticulum. This second route may supplement this pathway. All membrane-localized enzymes are coloured dark green in the image. First, dihydroxyacetone phosphate (or glycerone phosphate) from glycolysis is used by the cytosolic enzyme glycerol-3-phosphate dehydrogenase [NAD(+)] to synthesize sn-glycerol 3-phosphate. Second, the mitochondrial outer membrane enzyme glycerol-3-phosphate acyltransferase esterifies an acyl-group to the sn-1 position of sn-glycerol 3-phosphate to form 1-acyl-sn-glycerol 3-phosphate (lysophosphatidic acid or LPA). Third, the enzyme 1-acyl-sn-glycerol-3-phosphate acyltransferase converts LPA into phosphatidic acid (PA or 1,2-diacyl-sn-glycerol 3-phosphate) by esterifying an acyl-group to the sn-2 position of the glycerol backbone. PA is then transferred to the inner mitochondrial membrane to continue cardiolipin synthesis. Fourth, magnesium-dependent phosphatidate cytidylyltransferase catalyzes the conversion of PA into CDP-diacylglycerol. Fifth, CDP-diacylglycerol--glycerol-3-phosphate 3-phosphatidyltransferase synthesizes phosphatidylglycerophosphate (PGP). Sixth, phosphatidylglycerophosphatase and protein-tyrosine phosphatase dephosphorylates PGP to form phosphatidylglycerol (PG). Last, cardiolipin synthase catalyzes the synthesis of cardiolipin by transferring a phosphatidyl group from a second CDP-diacylglycerol to PG. It requires a divalent metal cation cofactor.

## Reactions among these elements
1. Dihydroxyacetone phosphate + NADH => Glycerol 3-phosphate + NAD; catalyst: Glycerol-3-phosphate dehydrogenase [NAD(+)], cytoplasmic (Gpd1)
2. Isotetradecanoyl-CoA + Glycerol 3-phosphate => Coenzyme A + LysoPA(i-14:0/0:0); catalyst: Glycerol-3-phosphate acyltransferase

## Proteins
Glycerol-3-phosphate dehydrogenase [NAD(+)], cytoplasmic (Gpd1, P13707); Glycerol-3-phosphate dehydrogenase [NAD(+)], cytoplasmic (Gpd1, Q5DTS5); 1-Acyl-sn-glycerol-3-phosphate acyltransferase epsilon (Agpat5, Q9D1E8); 1-acyl-sn-glycerol-3-phosphate acyltransferase epsilon (Agpat5, Q8CGN6); Phosphatidate cytidylyltransferase 2 (Cds2, Q99L43); Phosphatidate cytidylyltransferase 2 (Cds2, Q6NSU1); CDP-diacylglycerol--glycerol-3-phosphate 3-phosphatidyltransferase, mitochondrial (Pgs1, Q8BHF7); CDP-diacylglycerol--glycerol-3-phosphate 3-phosphatidyltransferase, mitochondrial (Pgs1, Q8R4R7); Phosphatidylglycerophosphatase and protein-tyrosine phosphatase 1 (Ptpmt1, Q66GT5); Phosphatidylglycerophosphatase and protein-tyrosine phosphatase 1 (Ptpmt1, Q9D622); Glycerol-3-phosphate acyltransferase; Cardiolipin synthase

## Genes in the diagram
Gpam, Crls1

## Metabolites
Coenzyme A; Cytidine monophosphate; Cytidine triphosphate; Dihydroxyacetone phosphate; Glycerol 3-phosphate; Hydrogen Ion; Isotetradecanoyl-CoA; LysoPA(i-14:0/0:0); NAD; NADH; Pentadecanoyl-CoA; PG(16:0/16:0); Phosphate; Pyrophosphate; Water